One subsystem of ecModel_batch (SysBioChalmers/EnzymeConstrained_humanModels), a genome-scale metabolic model of Homo sapiens: 8 reactions.

1. Metabolism (Formation/Degradation) of IleGlnGlu
   2 H2O + Isolecyl-Glutaminyl-Glutamate → glutamate + glutamine + isoleucine  (cytosol)

2. Metabolism (Formation/Degradation) of IleGlnGlu (reversible)
   glutamate + glutamine + isoleucine → 2 H2O + Isolecyl-Glutaminyl-Glutamate  (cytosol)

3. Metabolism (Formation/Degradation) of LysPheIle (reversible)
   isoleucine + lysine + phenylalanine → 2 H2O + Lysyl-Phenylalanyl-Isoleucine  (cytosol)

4. Metabolism (Formation/Degradation) of LysPheIle
   2 H2O + Lysyl-Phenylalanyl-Isoleucine → isoleucine + lysine + phenylalanine  (cytosol)

5. Metabolism (Formation/Degradation) of LeuPro
   H2O + Leucyl-Proline → leucine + proline  (cytosol)

6. Metabolism (Formation/Degradation) of LeuPro (reversible)
   leucine + proline → H2O + Leucyl-Proline  (cytosol)

7. Metabolism (Formation/Degradation) of LeuVal (reversible)
   leucine + valine → H2O + Leucyl-Valine  (cytosol)

8. Metabolism (Formation/Degradation) of LeuVal
   H2O + Leucyl-Valine → leucine + valine  (cytosol)

Subsystem: Peptide metabolism